Path2Models BMID000000141557: Carbon fixation in photosynthetic organisms
Organism: Coraliomargarita akajimensis (strain DSM 45221 / IAM 15411 / JCM 23193 / KCTC 12865)
20 reactions and 25 genes.
The model assigns no subsystems; reactions are grouped by the KEGG pathway of their KEGG reaction, so a group may be only a fragment of its pathway. Arrows are two-way because the pipeline did not curate directions.

- D-fructofuranose 1,6-bisphosphate(4-) <=> D-glyceraldehyde 3-phosphate + glycerone phosphate in the intracellular. D-fructose-1,6-bisphosphate D-glyceraldehyde-3-phosphate-lyase (glycerone-phosphate-forming) (EC 4.1.2.13), encoded by Caka_2961 or MetaCyc_GI4D_3017_MONOMER.
- H(+) + NADH(2-) + 3-phosphonato-D-glyceroyl phosphate(4-) <=> D-glyceraldehyde 3-phosphate + NAD(+) + phosphate in the intracellular. D-glyceraldehyde-3-phosphate:NAD+ oxidoreductase (phosphorylating) (EC 1.2.1.12, 1.2.1.13, 1.2.1.59), encoded by Caka_2991 or MetaCyc_GI4D_1580_MONOMER or MetaCyc_GI4D_3047_MONOMER.
- glycerone phosphate <=> D-glyceraldehyde 3-phosphate in the intracellular. D-glyceraldehyde-3-phosphate aldose-ketose-isomerase (EC 5.3.1.1), encoded by Caka_2993 or MetaCyc_GI4D_3049_MONOMER.
- sedoheptulose 7-phosphate(2-) + D-glyceraldehyde 3-phosphate <=> D-xylulose 5-phosphate(2-) + D-ribose 5-phosphate in the intracellular. Sedoheptulose-7-phosphate:D-glyceraldehyde-3-phosphate glycolaldehyde transferase (EC 2.2.1.1), encoded by Caka_2945 or MetaCyc_GI4D_3001_MONOMER.
- D-ribulose 5-phosphate(2-) <=> D-ribose 5-phosphate in the intracellular. D-ribose-5-phosphate aldose-ketose-isomerase (EC 5.3.1.20, 5.3.1.6), encoded by Caka_2981 or MetaCyc_GI4D_3037_MONOMER.
- D-xylulose 5-phosphate(2-) <=> D-ribulose 5-phosphate(2-) in the intracellular. D-Ribulose-5-phosphate 3-epimerase (EC 5.1.3.1), encoded by Caka_1162 or MetaCyc_GI4D_1174_MONOMER.
- D-xylulose 5-phosphate(2-) + D-erythrose 4-phosphate(2-) <=> D-glyceraldehyde 3-phosphate + beta-D-fructofuranose 6-phosphate(2-) in the intracellular. D-Fructose 6-phosphate:D-glyceraldehyde-3-phosphate glycolaldehyde transferase (EC 2.2.1.1), encoded by Caka_2945 or MetaCyc_GI4D_3001_MONOMER.
- H(+) + 3-phosphonato-D-glyceroyl phosphate(4-) + NADPH <=> NADP(+) + D-glyceraldehyde 3-phosphate + phosphate in the intracellular. D-glyceraldehyde-3-phosphate:NADP+ oxidoreductase (phosphorylating) (EC 1.2.1.13, 1.2.1.59), encoded by Caka_2991 or MetaCyc_GI4D_1580_MONOMER.
- H(+) + oxaloacetate + NADPH <=> NADP(+) + (S)-malate in the intracellular. (S)-malate:NADP+ oxidoreductase (EC 1.1.1.299, 1.1.1.82), encoded by Caka_2804 or MetaCyc_GI4D_2858_MONOMER or MetaCyc_GI4D_2914_MONOMER.
- H(+) + NADH(2-) + oxaloacetate <=> NAD(+) + (S)-malate in the intracellular. (S)-malate:NAD+ oxidoreductase (EC 1.1.1.299, 1.1.1.37, 1.1.1.38), encoded by Caka_2804 or MetaCyc_GI4D_2859_MONOMER.
- CO(2) + pyruvate + NADPH <=> NADP(+) + (S)-malate in the intracellular. (S)-Malate:NADP+ oxidoreductase(oxaloacetate-decarboxylating) (EC 1.1.1.38, 1.1.1.39, 1.1.1.40, 4.1.1.3), encoded by MetaCyc_GI4D_2858_MONOMER or MetaCyc_GI4D_2914_MONOMER.
- NAD(+) + (S)-malate <=> NADH(2-) + CO(2) + pyruvate in the intracellular. (S)-malate:NAD+ oxidoreductase (decarboxylating) (EC 1.1.1.38, 1.1.1.39, 1.1.1.40, 4.1.1.3), encoded by MetaCyc_GI4D_2858_MONOMER or MetaCyc_GI4D_2914_MONOMER.
- H(+) + oxaloacetate + phosphate <=> CO(2) + H2O + phosphoenolpyruvate in the intracellular. phosphate:oxaloacetate carboxy-lyase (adding phosphate;phosphoenolpyruvate-forming) (EC 4.1.1.31), encoded by Caka_1459 or Caka_0740.
- CO(2) + ADP + phosphoenolpyruvate <=> ATP + oxaloacetate in the intracellular. ATP:oxaloacetate carboxy-lyase (transphosphorylating;phosphoenolpyruvate-forming) (EC 4.1.1.49), encoded by Caka_0740 or Caka_1459.
- oxaloacetate + L-glutamate <=> 2-oxoglutarate + L-aspartate(1-) in the intracellular. L-Aspartate:2-oxoglutarate aminotransferase (EC 2.6.1.1), encoded by Caka_2525.
- pyruvate + L-glutamate <=> 2-oxoglutarate + L-alanine zwitterion in the intracellular. L-Alanine:2-oxoglutarate aminotransferase (EC 2.6.1.2), encoded by Caka_2525.
- pyruvate + ATP + phosphate <=> H(+) + diphosphate(3-) + AMP + phosphoenolpyruvate in the intracellular. ATP:pyruvate,phosphate phosphotransferase (EC 2.7.9.1), encoded by Caka_2519 or MetaCyc_GI4D_2564_MONOMER.
- H2O + D-fructofuranose 1,6-bisphosphate(4-) <=> beta-D-fructofuranose 6-phosphate(2-) + phosphate in the intracellular. D-Fructose-1,6-bisphosphate 1-phosphohydrolase (EC 3.1.3.11), encoded by Caka_2312.
- D-erythrose 4-phosphate(2-) + glycerone phosphate <=> sedoheptulose 1,7-bisphosphate(4-) in the intracellular. Sedoheptulose 1,7-bisphosphate D-glyceraldehyde-3-phosphate-lyase (EC 4.1.2.-, 4.1.2.13), encoded by Caka_2961.
- 3-phosphonato-D-glyceroyl phosphate(4-) + ADP <=> 3-phospho-D-glycerate + ATP in the intracellular. ATP:3-phospho-D-glycerate 1-phosphotransferase (EC 2.7.2.3), encoded by Caka_2992 or MetaCyc_GI4D_3048_MONOMER.

Genes: Caka_2961, MetaCyc_GI4D_3017_MONOMER, Caka_2991, MetaCyc_GI4D_1580_MONOMER, MetaCyc_GI4D_3047_MONOMER, Caka_2993, MetaCyc_GI4D_3049_MONOMER, Caka_2992, MetaCyc_GI4D_3048_MONOMER, Caka_2804, MetaCyc_GI4D_2859_MONOMER, Caka_2945, MetaCyc_GI4D_3001_MONOMER, Caka_2981, MetaCyc_GI4D_3037_MONOMER, Caka_1162, MetaCyc_GI4D_1174_MONOMER, Caka_2525, Caka_1459, Caka_0740, Caka_2519, MetaCyc_GI4D_2564_MONOMER, Caka_2312, MetaCyc_GI4D_2858_MONOMER, MetaCyc_GI4D_2914_MONOMER